VITAMIN A METABOLISM in an organism or community that the file does not name
Subsystem of Skeletal Muscle ['T1(81358)'] (ACabbia/tissueModels-distance), a genome-scale metabolic model of an organism or community that the file does not name. It holds 9 reactions and 13 genes.
The model file names no subsystems; reactions are grouped by the subsystem or pathway that their identifiers have in BiGG, VMH, KEGG or MetaCyc, so a group may be only a fragment of its pathway.

- all-trans-retinoate ⇌ isotretinoin in the cytoplasm. 13-cis-retinoic acid isomerase, encoded by HGNC:4632 or HGNC:4632 or HGNC:4638 or HGNC:4626.
- NAD(1-) + all-trans-retinol ⇌ H+ + NADH(2-) + all-trans-retinal in the cytoplasm. retinol dehydrogenase (9-cis,NADH) (EC 1.1.1.315), encoded by HGNC:9940.
- NAD(1-) + All-trans-Retinol ⇌ H+ + NADH(2-) + All-trans-Retinal in the cytoplasm. retinol dehydrogenase (all-trans) (EC 1.1.1.1, 1.1.1.105), encoded by HGNC:29674 or HGNC:9940.
- NAD(1-) + 11-cis-retinol ⇌ H+ + NADH(2-) + 11-cis-retinal in the cytoplasm. retinol dehydrogenase (11-cis,NADH) (EC 1.1.1.315), encoded by HGNC:9940.
- NADP(3-) + all-trans-retinol → H+ + NADPH(4-) + all-trans-retinal in the cytoplasm. retinol dehydrogenase (9-cis,NADPH) (EC 1.1.1.-), encoded by HGNC:14423 or HGNC:17964 or HGNC:19977 or HGNC:19978 or HGNC:19979 or HGNC:30311.
- NADP(3-) + 11-cis-retinol → H+ + NADPH(4-) + 11-cis-retinal in the cytoplasm. retinol dehydrogenase (11-cis,NADPH) (EC 1.1.1.-), encoded by HGNC:17964 or HGNC:19977 or HGNC:19978 or HGNC:19979 or HGNC:30311.
- NADP(3-) + All-trans-Retinol → H+ + NADPH(4-) + All-trans-Retinal in the cytoplasm. retinol dehydrogenase (all-trans,NADPH) (EC 1.1.1.-, 1.1.1.300), encoded by HGNC:14423 or HGNC:17964 or HGNC:19975 or HGNC:19977 or HGNC:19978 or HGNC:19979 or HGNC:30311.
- fatty acyl-CoA + All-trans-Retinol → coenzyme A(4-) + 4 H+ + fatty acid retinol in the cytoplasm. retinol acyltransferase, no gene assigned.
- H2O + fatty acid retinol → fatty acid anion + H+ + All-trans-Retinol in the cytoplasm. retinyl ester hydrolase, encoded by HGNC:24887.